Pyruvate metabolism in an organism or community that the file does not name
Subsystem of bin15.mdl (vicru93/Community-scale-metabolic-modelling-in-AD), a genome-scale metabolic model of an organism or community that the file does not name. It holds 3 reactions and 8 genes.
The model file names no subsystems; reactions are grouped by the subsystem or pathway that their identifiers have in BiGG, VMH, KEGG or MetaCyc, so a group may be only a fragment of its pathway.

1. (S)-Malate:NADP+ oxidoreductase(oxaloacetate-decarboxylating), EC 1.1.1.40
   NADP + L-Malate → NADPH + CO2 + Pyruvate  (cytosol)
   Genes: bin15_SPAdes_re-assembly_contigs.fa_assembly.RAST.CDS.2560_mRNA and bin15_SPAdes_re-assembly_contigs.fa_assembly.RAST.CDS.2560

2. Acetyl-CoA:formate C-acetyltransferase, EC 2.3.1.54
   CoA + Pyruvate → Acetyl-CoA + Formate  (cytosol)
   Genes: bin15_SPAdes_re-assembly_contigs.fa_assembly.RAST.CDS.2835 and bin15_SPAdes_re-assembly_contigs.fa_assembly.RAST.CDS.759 and bin15_SPAdes_re-assembly_contigs.fa_assembly.RAST.CDS.955_mRNA and bin15_SPAdes_re-assembly_contigs.fa_assembly.RAST.CDS.2835_mRNA and bin15_SPAdes_re-assembly_contigs.fa_assembly.RAST.CDS.759_mRNA and bin15_SPAdes_re-assembly_contigs.fa_assembly.RAST.CDS.955

3. phosphate:oxaloacetate carboxy-lyase (adding phosphate;phosphoenolpyruvate-forming), EC 4.1.1.31
   H2O + CO2 + Phosphoenolpyruvate → Phosphate + Oxaloacetate + H+  (cytosol)